One subsystem of Pseudomonas_aeruginosa_X9820_SEED_model (liaochen1988/Source_code_for_Pseudomonas_Metabolomics_Paper), a genome-scale metabolic model of Pseudomonas aeruginosa: 5 reactions and 2 genes.
The model file names no subsystems; reactions are grouped by the subsystem or pathway that their identifiers have in BiGG, VMH, KEGG or MetaCyc, so a group may be only a fragment of its pathway.

1. sinapoyl aldehyde:NAD oxidoreductase, EC 1.2.1.68
   H2O + NAD + Sinapaldehyde <-> NADH + 2 H+ + Sinapate  (cytosol_0)
   Genes: fig|287.6627.peg.5051

2. sinapoyl aldehyde:NADP oxidoreductase, EC 1.2.1.68
   H2O + NADP + Sinapaldehyde <-> NADPH + 2 H+ + Sinapate  (cytosol_0)
   Genes: fig|287.6627.peg.5051

3. Coniferyl aldehyde:NAD oxidoreductase, EC 1.2.1.68
   H2O + NAD + Ferulaldehyde <-> NADH + 2 H+ + Ferulate  (cytosol_0)
   Genes: fig|287.6627.peg.5051

4. Coniferyl aldehyde:NADP oxidoreductase, EC 1.2.1.68
   H2O + NADP + Ferulaldehyde <-> NADPH + 2 H+ + Ferulate  (cytosol_0)
   Genes: fig|287.6627.peg.5051

5. Caffeoyl CoA quinate O 3 4 dihydroxycinnamoyltransferase, EC 2.3.1.133, 2.3.1.99, 3.1.2.-
   Quinate + Caffeoyl-CoA <-> CoA + Chlorogenate  (cytosol_0)
   Genes: fig|287.6627.peg.4392

Genes: fig|287.6627.peg.5051, fig|287.6627.peg.4392

Subsystem: Phenylpropanoid biosynthesis